One subsystem of Staphylococcus_aureus_subsp._aureus_N315_SEED_model (yw595/SEED), a genome-scale metabolic model of Staphylococcus aureus subsp. aureus N315: 8 reactions and 8 genes.

- Acetyl-CoA + L-Glutamate -> CoA + H+ + N-Acetyl-L-glutamate in the cytosol. Acetyl-CoA:L-glutamate N-acetyltransferase (EC 2.3.1.1), encoded by peg.181.
- L-Glutamate + N-Acetylornithine <-> Ornithine + N-Acetyl-L-glutamate in the cytosol. N2-Acetyl-L-ornithine:L-glutamate N-acetyltransferase (EC 2.3.1.35), encoded by peg.181.
- Ornithine + Carbamoylphosphate -> Phosphate + 2 H+ + Citrulline in the cytosol. Carbamoyl-phosphate:L-ornithine carbamoyltransferase (EC 2.1.3.3), encoded by (peg.1047) or (peg.2514).
- ATP + L-Aspartate + Citrulline <-> PPi + AMP + L-Argininosuccinate in the cytosol. L-Citrulline:L-aspartate ligase (AMP-forming) (EC 6.3.4.5), encoded by peg.844.
- L-Argininosuccinate <-> L-Arginine + Fumarate in the cytosol. N-(L-Argininosuccinate) arginie-lyase (EC 4.3.2.1), encoded by peg.843.
- H2O + N-Acetylornithine <-> Acetate + Ornithine in the cytosol. N2-Acetyl-L-ornithine amidohydrolase (EC 3.5.1.16), encoded by peg.1877.
- ATP + H+ + N-Acetyl-L-glutamate <-> ADP + n-acetylglutamyl-phosphate in the cytosol. ATP:N-acetyl-L-glutamate 5-phosphotransferase (EC 2.7.2.8), encoded by peg.180.
- NADPH + n-acetylglutamyl-phosphate -> NADP + Phosphate + 2-Acetamido-5-oxopentanoate in the cytosol. N-Acetyl-L-glutamate-5-semialdehyde:NADP+ 5-oxidoreductase (EC 1.2.1.38), encoded by peg.182.

Subsystem: Arginine Biosynthesis